Organism: Kingella oralis ATCC 51147
Category: Metabolite Pathway / Metabolic
Propagated by homology from SMP0002093

Summary:
NAD kinase is required for converting NAD to NADP in various organisms such as groups of archaea, eubacteria and eukaryotes. For example, NAD kinase has shown its important role for the growth in Salmonella enterica and the importance in E.coli. NADP can be converted back to NAD via facilitation of alkaline phosphatase with water (hydroxylation).

Pathway: NAD Phosphorylation and Dephosphorylation (SMP0357291)